C_beijerinckii_791 (DriesClose/Validation-PaRMMoSaHN): NAD phosphorylation and dephosphorylation
Organism: an organism or community that the file does not name
11 reactions and 2 genes.

1. ATP:NAD+ 2'-phosphotransferase (rxn00077_c0), EC 2.7.1.23
   ATP + NAD -> H+ + ADP + NADP  (cytosol)
   Genes: HFBJIN_08805

2. Glycerone phosphate phosphohydrolase (alkaline optimum) (rxn00743_c0), EC 3.1.3.2
   H2O + Glycerone-phosphate -> Phosphate + Glycerone  (cytosol)
   Genes: HFBJIN_02125

3. thiamin monophosphate phosphohydrolase (rxn01539_c0), EC 3.1.3.2
   H2O + Thiamine phosphate -> Phosphate + Thiamin  (cytosol)
   Genes: HFBJIN_02125

4. 4-Nitrophenyl phosphate phosphohydrolase (rxn02166_c0), EC 3.1.3.2
   H2O + 4-Nitrophenyl phosphate -> Phosphate + PNP  (cytosol)
   Genes: HFBJIN_02125

5. 2-Amino-4-hydroxy-6-(erythro-1,2,3-trihydroxypropyl) dihydropteridine triphosphate phosphohydrolase (alkaline optimum) (rxn03167_c0), EC 3.1.3.2, 3.1.3.1
   3 H2O + 7,8-Dihydroneopterin 3'-triphosphate -> 3 Phosphate + 2 H+ + Dihydroneopterin  (cytosol)
   Genes: HFBJIN_02125

6. NAD kinase (GTP) (rxn10056_c0), EC 2.7.1.23
   NAD + GTP -> H+ + NADP + GDP  (cytosol)
   Genes: HFBJIN_08805

7. NAD kinase (dATP) (rxn10057_c0), EC 2.7.1.23
   NAD + dATP -> H+ + NADP + dADP  (cytosol)
   Genes: HFBJIN_08805

8. NAD kinase (dGTP) (rxn10058_c0), EC 2.7.1.23
   NAD + dGTP -> H+ + NADP + dGDP  (cytosol)
   Genes: HFBJIN_08805

9. NAD kinase (dCTP) (rxn10059_c0), EC 2.7.1.23
   NAD + dCTP -> H+ + NADP + dCDP  (cytosol)
   Genes: HFBJIN_08805

10. NAD kinase (dTTP) (rxn10060_c0), EC 2.7.1.23
   NAD + TTP -> H+ + NADP + dTDP  (cytosol)
   Genes: HFBJIN_08805

11. alkaline phosphatase (rxn25123_c0), EC 3.1.3.2, 3.1.3.1
   H2O + ethylphosphate -> Phosphate + Ethanol  (cytosol)
   Genes: HFBJIN_02125

Genes: HFBJIN_08805, HFBJIN_02125